One subsystem of Mus musculus (SchroederLabWSU/ecMMU1868-TPS), a genome-scale metabolic model of Mus musculus: 96 reactions and 19 genes.

1. Beta-N-acetylglucosaminylglycopeptide beta-1,4-galactosyltransferase, Golgi
   Core 4 [Golgi] + 0.385159 prot_A0A0A6YXE7 [cytoplasm] + 2 Uridine-5'-Diphosphate-D-Galactose [Golgi] → 2 Proton [Golgi] + Keratan Sulfate Ii Biosynthesis, Precursor 1 [Golgi] + 2 Uridine Diphosphate [Golgi]
   Genes: B4galt3
   MetaNetX MNXR99810

2. Beta-galactoside alpha-2,3-sialyltransferase
   Cytidine-5'-Monophosphate-N-Acetyl-Beta-Neuraminate [Golgi] + Keratan Sulfate Ii Biosynthesis, Precursor 1 [Golgi] + 0.143264 prot_Q3V2F4 [cytoplasm] → Cytidine 5'-Monophosphate [Golgi] + Proton [Golgi] + Keratan Sulfate Ii Boisynthesis, Precursor 2 [Golgi]
   Genes: St3gal4
   MetaNetX MNXR104125

3. N-acetyllactosaminide beta-1,3-N-acetylglucosaminyltransferase, Golgi apparatus
   Keratan Sulfate Ii Boisynthesis, Precursor 2 [Golgi] + 62.5753 prot_Q1RLK6 [cytoplasm] + Uridine-5'-Diphosphate-N-Acetyl-Alpha-D-Glucosamine [Golgi] → Proton [Golgi] + Keratan Sulfate Ii Biosynthesis, Precursor 3 [Golgi] + Uridine Diphosphate [Golgi]
   Genes: B3gnt4
   MetaNetX MNXR95512

4. Beta-N-acetylglucosaminylglycopeptide beta-1,4-galactosyltransferase, Golgi
   Keratan Sulfate Ii Biosynthesis, Precursor 3 [Golgi] + 155.604 prot_Q9JMK0 [cytoplasm] + Uridine-5'-Diphosphate-D-Galactose [Golgi] → Proton [Golgi] + Keratan Sulfate Ii Biosynthesis, Precursor 4 [Golgi] + Uridine Diphosphate [Golgi]
   Genes: B4galt5
   MetaNetX MNXR99811

5. N-acetyllactosaminide beta-1,3-N-acetylglucosaminyltransferase, Golgi apparatus
   Keratan Sulfate Ii Biosynthesis, Precursor 4 [Golgi] + 80.5903 prot_G3UWI7 [cytoplasm] + Uridine-5'-Diphosphate-N-Acetyl-Alpha-D-Glucosamine [Golgi] → Proton [Golgi] + Keratan Sulfate Ii Biosynthesis, Precursor 5 [Golgi] + Uridine Diphosphate [Golgi]
   Genes: B3gnt2
   MetaNetX MNXR95513

6. Galactose/N-acetylglucosamine 6-O-sulfotransferase, Golgi apparatus
   Keratan Sulfate Ii Biosynthesis, Precursor 5 [Golgi] + 3'-Phosphoadenylyl Sulfate [Golgi] + 0.281379 prot_Q9QUP4 [cytoplasm] → Proton [Golgi] + Keratan Sulfate Ii Biosynthesis, Precursor 6 [Golgi] + Adenosine 3,5-Bismonophosphate [Golgi]
   Genes: Chst5
   MetaNetX MNXR104190

7. Beta-N-acetylglucosaminylglycopeptide beta-1,4-galactosyltransferase, Golgi
   Keratan Sulfate Ii Biosynthesis, Precursor 6 [Golgi] + 0.385159 prot_A0A0A6YXE7 [cytoplasm] + Uridine-5'-Diphosphate-D-Galactose [Golgi] → Proton [Golgi] + Keratan Sulfate Ii Biosynthesis, Precursor 7 [Golgi] + Uridine Diphosphate [Golgi]
   Genes: B4galt3
   MetaNetX MNXR99812

8. N-acetyllactosaminide beta-1,3-N-acetylglucosaminyltransferase, Golgi apparatus
   Keratan Sulfate Ii Biosynthesis, Precursor 7 [Golgi] + 80.5903 prot_G3UWI7 [cytoplasm] + Uridine-5'-Diphosphate-N-Acetyl-Alpha-D-Glucosamine [Golgi] → Proton [Golgi] + Keratan Sulfate Ii Biosynthesis, Precursor 8 [Golgi] + Uridine Diphosphate [Golgi]
   Genes: B3gnt2
   MetaNetX MNXR95514

9. Galactose/N-acetylglucosamine 6-O-sulfotransferase, Golgi apparatus
   Keratan Sulfate Ii Biosynthesis, Precursor 8 [Golgi] + 3'-Phosphoadenylyl Sulfate [Golgi] + 0.281379 prot_Q9QUP4 [cytoplasm] → Proton [Golgi] + Keratan Sulfate Ii Biosynthesis, Precursor 9 [Golgi] + Adenosine 3,5-Bismonophosphate [Golgi]
   Genes: Chst5
   MetaNetX MNXR104191

10. Beta-N-acetylglucosaminylglycopeptide beta-1,4-galactosyltransferase, Golgi
   Keratan Sulfate Ii Biosynthesis, Precursor 9 [Golgi] + 0.385159 prot_A0A0A6YXE7 [cytoplasm] + Uridine-5'-Diphosphate-D-Galactose [Golgi] → Proton [Golgi] + Keratan Sulfate Ii Biosynthesis, Precursor 10 [Golgi] + Uridine Diphosphate [Golgi]
   Genes: B4galt3
   MetaNetX MNXR99813

11. Galactose/N-acetylglucosamine 6-O-sulfotransferase, Golgi apparatus
   Keratan Sulfate Ii Biosynthesis, Precursor 10 [Golgi] + 3'-Phosphoadenylyl Sulfate [Golgi] + 250556 prot_Q9EQC0 [cytoplasm] → Proton [Golgi] + Keratan Sulfate Ii (Core 4-Linked) [Golgi] + Adenosine 3,5-Bismonophosphate [Golgi]
   Genes: Chst1
   MetaNetX MNXR104192

12. Galactose/N-acetylglucosamine 6-O-sulfotransferase, Golgi apparatus
   Keratan Sulfate Ii Biosynthesis, Precursor 10 [Golgi] + 3'-Phosphoadenylyl Sulfate [Golgi] + 58147.6 prot_O88199 [cytoplasm] → Proton [Golgi] + Keratan Sulfate Ii (Core 4-Linked) [Golgi] + Adenosine 3,5-Bismonophosphate [Golgi]
   Genes: Chst3
   MetaNetX MNXR104192

13. Beta-N-acetylglucosaminylglycopeptide beta-1,4-galactosyltransferase, Golgi
   Keratan Sulfate Ii Biosynthesis, Precursor 9 [Golgi] + 0.488347 prot_Q05CE5 [cytoplasm] + Uridine-5'-Diphosphate-D-Galactose [Golgi] → Proton [Golgi] + Keratan Sulfate Ii Biosynthesis, Precursor 10 [Golgi] + Uridine Diphosphate [Golgi]
   Genes: B4galt1
   MetaNetX MNXR99813

14. Beta-N-acetylglucosaminylglycopeptide beta-1,4-galactosyltransferase, Golgi
   Keratan Sulfate Ii Biosynthesis, Precursor 9 [Golgi] + 145.517 prot_B1ASJ2 [cytoplasm] + Uridine-5'-Diphosphate-D-Galactose [Golgi] → Proton [Golgi] + Keratan Sulfate Ii Biosynthesis, Precursor 10 [Golgi] + Uridine Diphosphate [Golgi]
   Genes: B4galt2
   MetaNetX MNXR99813

15. Beta-N-acetylglucosaminylglycopeptide beta-1,4-galactosyltransferase, Golgi
   Keratan Sulfate Ii Biosynthesis, Precursor 9 [Golgi] + 155.604 prot_Q9JMK0 [cytoplasm] + Uridine-5'-Diphosphate-D-Galactose [Golgi] → Proton [Golgi] + Keratan Sulfate Ii Biosynthesis, Precursor 10 [Golgi] + Uridine Diphosphate [Golgi]
   Genes: B4galt5
   MetaNetX MNXR99813

16. Galactose/N-acetylglucosamine 6-O-sulfotransferase, Golgi apparatus
   Keratan Sulfate Ii Biosynthesis, Precursor 8 [Golgi] + 3'-Phosphoadenylyl Sulfate [Golgi] + 2.20236 prot_Q80WV3 [cytoplasm] → Proton [Golgi] + Keratan Sulfate Ii Biosynthesis, Precursor 9 [Golgi] + Adenosine 3,5-Bismonophosphate [Golgi]
   Genes: Chst2
   MetaNetX MNXR104191

17. Galactose/N-acetylglucosamine 6-O-sulfotransferase, Golgi apparatus
   Keratan Sulfate Ii Biosynthesis, Precursor 8 [Golgi] + 3'-Phosphoadenylyl Sulfate [Golgi] + 0.0845153 prot_A0A1D5RMF5 [cytoplasm] → Proton [Golgi] + Keratan Sulfate Ii Biosynthesis, Precursor 9 [Golgi] + Adenosine 3,5-Bismonophosphate [Golgi]
   Genes: Chst4
   MetaNetX MNXR104191

18. N-acetyllactosaminide beta-1,3-N-acetylglucosaminyltransferase, Golgi apparatus
   Keratan Sulfate Ii Biosynthesis, Precursor 7 [Golgi] + 164.528 prot_Q8BWP8 [cytoplasm] + Uridine-5'-Diphosphate-N-Acetyl-Alpha-D-Glucosamine [Golgi] → Proton [Golgi] + Keratan Sulfate Ii Biosynthesis, Precursor 8 [Golgi] + Uridine Diphosphate [Golgi]
   Genes: B4gat1
   MetaNetX MNXR95514

19. N-acetyllactosaminide beta-1,3-N-acetylglucosaminyltransferase, Golgi apparatus
   Keratan Sulfate Ii Biosynthesis, Precursor 7 [Golgi] + 29.5378 prot_A0A0U1RPU4 [cytoplasm] + Uridine-5'-Diphosphate-N-Acetyl-Alpha-D-Glucosamine [Golgi] → Proton [Golgi] + Keratan Sulfate Ii Biosynthesis, Precursor 8 [Golgi] + Uridine Diphosphate [Golgi]
   Genes: B3gnt8
   MetaNetX MNXR95514

20. N-acetyllactosaminide beta-1,3-N-acetylglucosaminyltransferase, Golgi apparatus
   Keratan Sulfate Ii Biosynthesis, Precursor 7 [Golgi] + 63.2188 prot_A0A087WQY3 [cytoplasm] + Uridine-5'-Diphosphate-N-Acetyl-Alpha-D-Glucosamine [Golgi] → Proton [Golgi] + Keratan Sulfate Ii Biosynthesis, Precursor 8 [Golgi] + Uridine Diphosphate [Golgi]
   Genes: B3gnt7
   MetaNetX MNXR95514

21. N-acetyllactosaminide beta-1,3-N-acetylglucosaminyltransferase, Golgi apparatus
   Keratan Sulfate Ii Biosynthesis, Precursor 7 [Golgi] + 141.125 prot_Q3U129 [cytoplasm] + Uridine-5'-Diphosphate-N-Acetyl-Alpha-D-Glucosamine [Golgi] → Proton [Golgi] + Keratan Sulfate Ii Biosynthesis, Precursor 8 [Golgi] + Uridine Diphosphate [Golgi]
   Genes: Qtgal
   MetaNetX MNXR95514

22. N-acetyllactosaminide beta-1,3-N-acetylglucosaminyltransferase, Golgi apparatus
   Keratan Sulfate Ii Biosynthesis, Precursor 7 [Golgi] + 62.5753 prot_Q1RLK6 [cytoplasm] + Uridine-5'-Diphosphate-N-Acetyl-Alpha-D-Glucosamine [Golgi] → Proton [Golgi] + Keratan Sulfate Ii Biosynthesis, Precursor 8 [Golgi] + Uridine Diphosphate [Golgi]
   Genes: B3gnt4
   MetaNetX MNXR95514

23. N-acetyllactosaminide beta-1,3-N-acetylglucosaminyltransferase, Golgi apparatus
   Keratan Sulfate Ii Biosynthesis, Precursor 7 [Golgi] + 148.028 prot_Q3UNJ7 [cytoplasm] + Uridine-5'-Diphosphate-N-Acetyl-Alpha-D-Glucosamine [Golgi] → Proton [Golgi] + Keratan Sulfate Ii Biosynthesis, Precursor 8 [Golgi] + Uridine Diphosphate [Golgi]
   Genes: B3gnt3
   MetaNetX MNXR95514

24. Beta-N-acetylglucosaminylglycopeptide beta-1,4-galactosyltransferase, Golgi
   Keratan Sulfate Ii Biosynthesis, Precursor 6 [Golgi] + 0.488347 prot_Q05CE5 [cytoplasm] + Uridine-5'-Diphosphate-D-Galactose [Golgi] → Proton [Golgi] + Keratan Sulfate Ii Biosynthesis, Precursor 7 [Golgi] + Uridine Diphosphate [Golgi]
   Genes: B4galt1
   MetaNetX MNXR99812

25. Beta-N-acetylglucosaminylglycopeptide beta-1,4-galactosyltransferase, Golgi
   Keratan Sulfate Ii Biosynthesis, Precursor 6 [Golgi] + 145.517 prot_B1ASJ2 [cytoplasm] + Uridine-5'-Diphosphate-D-Galactose [Golgi] → Proton [Golgi] + Keratan Sulfate Ii Biosynthesis, Precursor 7 [Golgi] + Uridine Diphosphate [Golgi]
   Genes: B4galt2
   MetaNetX MNXR99812

26. Beta-N-acetylglucosaminylglycopeptide beta-1,4-galactosyltransferase, Golgi
   Keratan Sulfate Ii Biosynthesis, Precursor 6 [Golgi] + 155.604 prot_Q9JMK0 [cytoplasm] + Uridine-5'-Diphosphate-D-Galactose [Golgi] → Proton [Golgi] + Keratan Sulfate Ii Biosynthesis, Precursor 7 [Golgi] + Uridine Diphosphate [Golgi]
   Genes: B4galt5
   MetaNetX MNXR99812

27. Galactose/N-acetylglucosamine 6-O-sulfotransferase, Golgi apparatus
   Keratan Sulfate Ii Biosynthesis, Precursor 5 [Golgi] + 3'-Phosphoadenylyl Sulfate [Golgi] + 2.20236 prot_Q80WV3 [cytoplasm] → Proton [Golgi] + Keratan Sulfate Ii Biosynthesis, Precursor 6 [Golgi] + Adenosine 3,5-Bismonophosphate [Golgi]
   Genes: Chst2
   MetaNetX MNXR104190

28. Galactose/N-acetylglucosamine 6-O-sulfotransferase, Golgi apparatus
   Keratan Sulfate Ii Biosynthesis, Precursor 5 [Golgi] + 3'-Phosphoadenylyl Sulfate [Golgi] + 0.0845153 prot_A0A1D5RMF5 [cytoplasm] → Proton [Golgi] + Keratan Sulfate Ii Biosynthesis, Precursor 6 [Golgi] + Adenosine 3,5-Bismonophosphate [Golgi]
   Genes: Chst4
   MetaNetX MNXR104190

29. N-acetyllactosaminide beta-1,3-N-acetylglucosaminyltransferase, Golgi apparatus
   Keratan Sulfate Ii Biosynthesis, Precursor 4 [Golgi] + 164.528 prot_Q8BWP8 [cytoplasm] + Uridine-5'-Diphosphate-N-Acetyl-Alpha-D-Glucosamine [Golgi] → Proton [Golgi] + Keratan Sulfate Ii Biosynthesis, Precursor 5 [Golgi] + Uridine Diphosphate [Golgi]
   Genes: B4gat1
   MetaNetX MNXR95513

30. N-acetyllactosaminide beta-1,3-N-acetylglucosaminyltransferase, Golgi apparatus
   Keratan Sulfate Ii Biosynthesis, Precursor 4 [Golgi] + 29.5378 prot_A0A0U1RPU4 [cytoplasm] + Uridine-5'-Diphosphate-N-Acetyl-Alpha-D-Glucosamine [Golgi] → Proton [Golgi] + Keratan Sulfate Ii Biosynthesis, Precursor 5 [Golgi] + Uridine Diphosphate [Golgi]
   Genes: B3gnt8
   MetaNetX MNXR95513

31. N-acetyllactosaminide beta-1,3-N-acetylglucosaminyltransferase, Golgi apparatus
   Keratan Sulfate Ii Biosynthesis, Precursor 4 [Golgi] + 63.2188 prot_A0A087WQY3 [cytoplasm] + Uridine-5'-Diphosphate-N-Acetyl-Alpha-D-Glucosamine [Golgi] → Proton [Golgi] + Keratan Sulfate Ii Biosynthesis, Precursor 5 [Golgi] + Uridine Diphosphate [Golgi]
   Genes: B3gnt7
   MetaNetX MNXR95513

32. N-acetyllactosaminide beta-1,3-N-acetylglucosaminyltransferase, Golgi apparatus
   Keratan Sulfate Ii Biosynthesis, Precursor 4 [Golgi] + 141.125 prot_Q3U129 [cytoplasm] + Uridine-5'-Diphosphate-N-Acetyl-Alpha-D-Glucosamine [Golgi] → Proton [Golgi] + Keratan Sulfate Ii Biosynthesis, Precursor 5 [Golgi] + Uridine Diphosphate [Golgi]
   Genes: Qtgal
   MetaNetX MNXR95513

33. N-acetyllactosaminide beta-1,3-N-acetylglucosaminyltransferase, Golgi apparatus
   Keratan Sulfate Ii Biosynthesis, Precursor 4 [Golgi] + 62.5753 prot_Q1RLK6 [cytoplasm] + Uridine-5'-Diphosphate-N-Acetyl-Alpha-D-Glucosamine [Golgi] → Proton [Golgi] + Keratan Sulfate Ii Biosynthesis, Precursor 5 [Golgi] + Uridine Diphosphate [Golgi]
   Genes: B3gnt4
   MetaNetX MNXR95513

34. N-acetyllactosaminide beta-1,3-N-acetylglucosaminyltransferase, Golgi apparatus
   Keratan Sulfate Ii Biosynthesis, Precursor 4 [Golgi] + 148.028 prot_Q3UNJ7 [cytoplasm] + Uridine-5'-Diphosphate-N-Acetyl-Alpha-D-Glucosamine [Golgi] → Proton [Golgi] + Keratan Sulfate Ii Biosynthesis, Precursor 5 [Golgi] + Uridine Diphosphate [Golgi]
   Genes: B3gnt3
   MetaNetX MNXR95513

35. Beta-N-acetylglucosaminylglycopeptide beta-1,4-galactosyltransferase, Golgi
   Keratan Sulfate Ii Biosynthesis, Precursor 3 [Golgi] + 145.517 prot_B1ASJ2 [cytoplasm] + Uridine-5'-Diphosphate-D-Galactose [Golgi] → Proton [Golgi] + Keratan Sulfate Ii Biosynthesis, Precursor 4 [Golgi] + Uridine Diphosphate [Golgi]
   Genes: B4galt2
   MetaNetX MNXR99811

36. Beta-N-acetylglucosaminylglycopeptide beta-1,4-galactosyltransferase, Golgi
   Keratan Sulfate Ii Biosynthesis, Precursor 3 [Golgi] + 0.385159 prot_A0A0A6YXE7 [cytoplasm] + Uridine-5'-Diphosphate-D-Galactose [Golgi] → Proton [Golgi] + Keratan Sulfate Ii Biosynthesis, Precursor 4 [Golgi] + Uridine Diphosphate [Golgi]
   Genes: B4galt3
   MetaNetX MNXR99811

37. Beta-N-acetylglucosaminylglycopeptide beta-1,4-galactosyltransferase, Golgi
   Keratan Sulfate Ii Biosynthesis, Precursor 3 [Golgi] + 0.488347 prot_Q05CE5 [cytoplasm] + Uridine-5'-Diphosphate-D-Galactose [Golgi] → Proton [Golgi] + Keratan Sulfate Ii Biosynthesis, Precursor 4 [Golgi] + Uridine Diphosphate [Golgi]
   Genes: B4galt1
   MetaNetX MNXR99811

38. N-acetyllactosaminide beta-1,3-N-acetylglucosaminyltransferase, Golgi apparatus
   Keratan Sulfate Ii Boisynthesis, Precursor 2 [Golgi] + 80.5903 prot_G3UWI7 [cytoplasm] + Uridine-5'-Diphosphate-N-Acetyl-Alpha-D-Glucosamine [Golgi] → Proton [Golgi] + Keratan Sulfate Ii Biosynthesis, Precursor 3 [Golgi] + Uridine Diphosphate [Golgi]
   Genes: B3gnt2
   MetaNetX MNXR95512

39. N-acetyllactosaminide beta-1,3-N-acetylglucosaminyltransferase, Golgi apparatus
   Keratan Sulfate Ii Boisynthesis, Precursor 2 [Golgi] + 164.528 prot_Q8BWP8 [cytoplasm] + Uridine-5'-Diphosphate-N-Acetyl-Alpha-D-Glucosamine [Golgi] → Proton [Golgi] + Keratan Sulfate Ii Biosynthesis, Precursor 3 [Golgi] + Uridine Diphosphate [Golgi]
   Genes: B4gat1
   MetaNetX MNXR95512

40. N-acetyllactosaminide beta-1,3-N-acetylglucosaminyltransferase, Golgi apparatus
   Keratan Sulfate Ii Boisynthesis, Precursor 2 [Golgi] + 141.125 prot_Q3U129 [cytoplasm] + Uridine-5'-Diphosphate-N-Acetyl-Alpha-D-Glucosamine [Golgi] → Proton [Golgi] + Keratan Sulfate Ii Biosynthesis, Precursor 3 [Golgi] + Uridine Diphosphate [Golgi]
   Genes: Qtgal
   MetaNetX MNXR95512

41. N-acetyllactosaminide beta-1,3-N-acetylglucosaminyltransferase, Golgi apparatus
   Keratan Sulfate Ii Boisynthesis, Precursor 2 [Golgi] + 29.5378 prot_A0A0U1RPU4 [cytoplasm] + Uridine-5'-Diphosphate-N-Acetyl-Alpha-D-Glucosamine [Golgi] → Proton [Golgi] + Keratan Sulfate Ii Biosynthesis, Precursor 3 [Golgi] + Uridine Diphosphate [Golgi]
   Genes: B3gnt8
   MetaNetX MNXR95512

42. N-acetyllactosaminide beta-1,3-N-acetylglucosaminyltransferase, Golgi apparatus
   Keratan Sulfate Ii Boisynthesis, Precursor 2 [Golgi] + 63.2188 prot_A0A087WQY3 [cytoplasm] + Uridine-5'-Diphosphate-N-Acetyl-Alpha-D-Glucosamine [Golgi] → Proton [Golgi] + Keratan Sulfate Ii Biosynthesis, Precursor 3 [Golgi] + Uridine Diphosphate [Golgi]
   Genes: B3gnt7
   MetaNetX MNXR95512

43. N-acetyllactosaminide beta-1,3-N-acetylglucosaminyltransferase, Golgi apparatus
   Keratan Sulfate Ii Boisynthesis, Precursor 2 [Golgi] + 148.028 prot_Q3UNJ7 [cytoplasm] + Uridine-5'-Diphosphate-N-Acetyl-Alpha-D-Glucosamine [Golgi] → Proton [Golgi] + Keratan Sulfate Ii Biosynthesis, Precursor 3 [Golgi] + Uridine Diphosphate [Golgi]
   Genes: B3gnt3
   MetaNetX MNXR95512

44. Beta-galactoside alpha-2,3-sialyltransferase
   Cytidine-5'-Monophosphate-N-Acetyl-Beta-Neuraminate [Golgi] + Keratan Sulfate Ii Biosynthesis, Precursor 1 [Golgi] + 0.229463 prot_P54751 [cytoplasm] → Cytidine 5'-Monophosphate [Golgi] + Proton [Golgi] + Keratan Sulfate Ii Boisynthesis, Precursor 2 [Golgi]
   Genes: St3gal1
   MetaNetX MNXR104125

45. Beta-galactoside alpha-2,3-sialyltransferase
   Cytidine-5'-Monophosphate-N-Acetyl-Beta-Neuraminate [Golgi] + Keratan Sulfate Ii Biosynthesis, Precursor 1 [Golgi] + 0.203336 prot_D3Z3V2 [cytoplasm] → Cytidine 5'-Monophosphate [Golgi] + Proton [Golgi] + Keratan Sulfate Ii Boisynthesis, Precursor 2 [Golgi]
   Genes: St3gal2
   MetaNetX MNXR104125

46. Beta-N-acetylglucosaminylglycopeptide beta-1,4-galactosyltransferase, Golgi
   Core 4 [Golgi] + 145.517 prot_B1ASJ2 [cytoplasm] + 2 Uridine-5'-Diphosphate-D-Galactose [Golgi] → 2 Proton [Golgi] + Keratan Sulfate Ii Biosynthesis, Precursor 1 [Golgi] + 2 Uridine Diphosphate [Golgi]
   Genes: B4galt2
   MetaNetX MNXR99810

47. Beta-N-acetylglucosaminylglycopeptide beta-1,4-galactosyltransferase, Golgi
   Core 4 [Golgi] + 0.488347 prot_Q05CE5 [cytoplasm] + 2 Uridine-5'-Diphosphate-D-Galactose [Golgi] → 2 Proton [Golgi] + Keratan Sulfate Ii Biosynthesis, Precursor 1 [Golgi] + 2 Uridine Diphosphate [Golgi]
   Genes: B4galt1
   MetaNetX MNXR99810

48. Beta-N-acetylglucosaminylglycopeptide beta-1,4-galactosyltransferase, Golgi
   Core 4 [Golgi] + 155.604 prot_Q9JMK0 [cytoplasm] + 2 Uridine-5'-Diphosphate-D-Galactose [Golgi] → 2 Proton [Golgi] + Keratan Sulfate Ii Biosynthesis, Precursor 1 [Golgi] + 2 Uridine Diphosphate [Golgi]
   Genes: B4galt5
   MetaNetX MNXR99810

49. Beta-galactoside alpha-2,3-sialyltransferase (core 2)
   Cytidine-5'-Monophosphate-N-Acetyl-Beta-Neuraminate [Golgi] + Core 2 [Golgi] + 0.143264 prot_Q3V2F4 [cytoplasm] → Cytidine 5'-Monophosphate [Golgi] + Proton [Golgi] + Keratan Sulfate Ii Biosynthesis, Precursor 1 [Golgi]
   Genes: St3gal4
   MetaNetX MNXR104123

50. Beta-N-acetylglucosaminylglycopeptide beta-1,4-galactosyltransferase, Golgi
   Keratan Sulfate Ii Biosynthesis, Precursor 1 [Golgi] + 0.385159 prot_A0A0A6YXE7 [cytoplasm] + Uridine-5'-Diphosphate-D-Galactose [Golgi] → Proton [Golgi] + Keratan Sulfate Ii Biosynthesis, Precursor 2 [Golgi] + Uridine Diphosphate [Golgi]
   Genes: B4galt3
   MetaNetX MNXR99814

51. N-acetyllactosaminide beta-1,3-N-acetylglucosaminyltransferase, Golgi apparatus
   Keratan Sulfate Ii Biosynthesis, Precursor 2 [Golgi] + 164.528 prot_Q8BWP8 [cytoplasm] + Uridine-5'-Diphosphate-N-Acetyl-Alpha-D-Glucosamine [Golgi] → Proton [Golgi] + Keratan Sulfate Ii Biosynthesis, Precursor 3 [Golgi] + Uridine Diphosphate [Golgi]
   Genes: B4gat1
   MetaNetX MNXR95515

52. Beta-N-acetylglucosaminylglycopeptide beta-1,4-galactosyltransferase, Golgi
   Keratan Sulfate Ii Biosynthesis, Precursor 3 [Golgi] + 0.385159 prot_A0A0A6YXE7 [cytoplasm] + Uridine-5'-Diphosphate-D-Galactose [Golgi] → Proton [Golgi] + Keratan Sulfate Ii Biosynthesis, Precursor 4 [Golgi] + Uridine Diphosphate [Golgi]
   Genes: B4galt3
   MetaNetX MNXR99815

53. N-acetyllactosaminide beta-1,3-N-acetylglucosaminyltransferase, Golgi apparatus
   Keratan Sulfate Ii Biosynthesis, Precursor 4 [Golgi] + 62.5753 prot_Q1RLK6 [cytoplasm] + Uridine-5'-Diphosphate-N-Acetyl-Alpha-D-Glucosamine [Golgi] → Proton [Golgi] + Keratan Sulfate Ii Biosynthesis, Precursor 5 [Golgi] + Uridine Diphosphate [Golgi]
   Genes: B3gnt4
   MetaNetX MNXR95516

54. Galactose/N-acetylglucosamine 6-O-sulfotransferase, Golgi apparatus
   Keratan Sulfate Ii Biosynthesis, Precursor 5 [Golgi] + 3'-Phosphoadenylyl Sulfate [Golgi] + 0.281379 prot_Q9QUP4 [cytoplasm] → Proton [Golgi] + Keratan Sulfate Ii Biosynthesis, Precursor 6 [Golgi] + Adenosine 3,5-Bismonophosphate [Golgi]
   Genes: Chst5
   MetaNetX MNXR104194

55. Beta-N-acetylglucosaminylglycopeptide beta-1,4-galactosyltransferase, Golgi
   Keratan Sulfate Ii Biosynthesis, Precursor 6 [Golgi] + 0.385159 prot_A0A0A6YXE7 [cytoplasm] + Uridine-5'-Diphosphate-D-Galactose [Golgi] → Proton [Golgi] + Keratan Sulfate Ii Biosynthesis, Precursor 7 [Golgi] + Uridine Diphosphate [Golgi]
   Genes: B4galt3
   MetaNetX MNXR99816

56. N-acetyllactosaminide beta-1,3-N-acetylglucosaminyltransferase, Golgi apparatus
   Keratan Sulfate Ii Biosynthesis, Precursor 7 [Golgi] + 148.028 prot_Q3UNJ7 [cytoplasm] + Uridine-5'-Diphosphate-N-Acetyl-Alpha-D-Glucosamine [Golgi] → Proton [Golgi] + Keratan Sulfate Ii Biosynthesis, Precursor 8 [Golgi] + Uridine Diphosphate [Golgi]
   Genes: B3gnt3
   MetaNetX MNXR95517

57. Galactose/N-acetylglucosamine 6-O-sulfotransferase, Golgi apparatus
   Keratan Sulfate Ii Biosynthesis, Precursor 8 [Golgi] + 3'-Phosphoadenylyl Sulfate [Golgi] + 0.281379 prot_Q9QUP4 [cytoplasm] → Proton [Golgi] + Keratan Sulfate Ii Biosynthesis, Precursor 9 [Golgi] + Adenosine 3,5-Bismonophosphate [Golgi]
   Genes: Chst5
   MetaNetX MNXR104201

58. Beta-N-acetylglucosaminylglycopeptide beta-1,4-galactosyltransferase, Golgi
   Keratan Sulfate Ii Biosynthesis, Precursor 9 [Golgi] + 155.604 prot_Q9JMK0 [cytoplasm] + Uridine-5'-Diphosphate-D-Galactose [Golgi] → Proton [Golgi] + Keratan Sulfate Ii Biosynthesis, Precursor 10 [Golgi] + Uridine Diphosphate [Golgi]
   Genes: B4galt5
   MetaNetX MNXR99817

59. Galactose/N-acetylglucosamine 6-O-sulfotransferase, Golgi apparatus
   Keratan Sulfate Ii Biosynthesis, Precursor 10 [Golgi] + 3'-Phosphoadenylyl Sulfate [Golgi] + 250556 prot_Q9EQC0 [cytoplasm] → Proton [Golgi] + Keratan Sulfate Ii (Core 2-Linked) [Golgi] + Adenosine 3,5-Bismonophosphate [Golgi]
   Genes: Chst1
   MetaNetX MNXR104202

60. Galactose/N-acetylglucosamine 6-O-sulfotransferase, Golgi apparatus
   Keratan Sulfate Ii Biosynthesis, Precursor 10 [Golgi] + 3'-Phosphoadenylyl Sulfate [Golgi] + 58147.6 prot_O88199 [cytoplasm] → Proton [Golgi] + Keratan Sulfate Ii (Core 2-Linked) [Golgi] + Adenosine 3,5-Bismonophosphate [Golgi]
   Genes: Chst3
   MetaNetX MNXR104202

61. Beta-N-acetylglucosaminylglycopeptide beta-1,4-galactosyltransferase, Golgi
   Keratan Sulfate Ii Biosynthesis, Precursor 9 [Golgi] + 0.488347 prot_Q05CE5 [cytoplasm] + Uridine-5'-Diphosphate-D-Galactose [Golgi] → Proton [Golgi] + Keratan Sulfate Ii Biosynthesis, Precursor 10 [Golgi] + Uridine Diphosphate [Golgi]
   Genes: B4galt1
   MetaNetX MNXR99817

62. Beta-N-acetylglucosaminylglycopeptide beta-1,4-galactosyltransferase, Golgi
   Keratan Sulfate Ii Biosynthesis, Precursor 9 [Golgi] + 145.517 prot_B1ASJ2 [cytoplasm] + Uridine-5'-Diphosphate-D-Galactose [Golgi] → Proton [Golgi] + Keratan Sulfate Ii Biosynthesis, Precursor 10 [Golgi] + Uridine Diphosphate [Golgi]
   Genes: B4galt2
   MetaNetX MNXR99817

63. Beta-N-acetylglucosaminylglycopeptide beta-1,4-galactosyltransferase, Golgi
   Keratan Sulfate Ii Biosynthesis, Precursor 9 [Golgi] + 0.385159 prot_A0A0A6YXE7 [cytoplasm] + Uridine-5'-Diphosphate-D-Galactose [Golgi] → Proton [Golgi] + Keratan Sulfate Ii Biosynthesis, Precursor 10 [Golgi] + Uridine Diphosphate [Golgi]
   Genes: B4galt3
   MetaNetX MNXR99817

64. Galactose/N-acetylglucosamine 6-O-sulfotransferase, Golgi apparatus
   Keratan Sulfate Ii Biosynthesis, Precursor 8 [Golgi] + 3'-Phosphoadenylyl Sulfate [Golgi] + 2.20236 prot_Q80WV3 [cytoplasm] → Proton [Golgi] + Keratan Sulfate Ii Biosynthesis, Precursor 9 [Golgi] + Adenosine 3,5-Bismonophosphate [Golgi]
   Genes: Chst2
   MetaNetX MNXR104201

65. Galactose/N-acetylglucosamine 6-O-sulfotransferase, Golgi apparatus
   Keratan Sulfate Ii Biosynthesis, Precursor 8 [Golgi] + 3'-Phosphoadenylyl Sulfate [Golgi] + 0.0845153 prot_A0A1D5RMF5 [cytoplasm] → Proton [Golgi] + Keratan Sulfate Ii Biosynthesis, Precursor 9 [Golgi] + Adenosine 3,5-Bismonophosphate [Golgi]
   Genes: Chst4
   MetaNetX MNXR104201

66. N-acetyllactosaminide beta-1,3-N-acetylglucosaminyltransferase, Golgi apparatus
   Keratan Sulfate Ii Biosynthesis, Precursor 7 [Golgi] + 164.528 prot_Q8BWP8 [cytoplasm] + Uridine-5'-Diphosphate-N-Acetyl-Alpha-D-Glucosamine [Golgi] → Proton [Golgi] + Keratan Sulfate Ii Biosynthesis, Precursor 8 [Golgi] + Uridine Diphosphate [Golgi]
   Genes: B4gat1
   MetaNetX MNXR95517

67. N-acetyllactosaminide beta-1,3-N-acetylglucosaminyltransferase, Golgi apparatus
   Keratan Sulfate Ii Biosynthesis, Precursor 7 [Golgi] + 29.5378 prot_A0A0U1RPU4 [cytoplasm] + Uridine-5'-Diphosphate-N-Acetyl-Alpha-D-Glucosamine [Golgi] → Proton [Golgi] + Keratan Sulfate Ii Biosynthesis, Precursor 8 [Golgi] + Uridine Diphosphate [Golgi]
   Genes: B3gnt8
   MetaNetX MNXR95517

68. N-acetyllactosaminide beta-1,3-N-acetylglucosaminyltransferase, Golgi apparatus
   Keratan Sulfate Ii Biosynthesis, Precursor 7 [Golgi] + 80.5903 prot_G3UWI7 [cytoplasm] + Uridine-5'-Diphosphate-N-Acetyl-Alpha-D-Glucosamine [Golgi] → Proton [Golgi] + Keratan Sulfate Ii Biosynthesis, Precursor 8 [Golgi] + Uridine Diphosphate [Golgi]
   Genes: B3gnt2
   MetaNetX MNXR95517

69. N-acetyllactosaminide beta-1,3-N-acetylglucosaminyltransferase, Golgi apparatus
   Keratan Sulfate Ii Biosynthesis, Precursor 7 [Golgi] + 62.5753 prot_Q1RLK6 [cytoplasm] + Uridine-5'-Diphosphate-N-Acetyl-Alpha-D-Glucosamine [Golgi] → Proton [Golgi] + Keratan Sulfate Ii Biosynthesis, Precursor 8 [Golgi] + Uridine Diphosphate [Golgi]
   Genes: B3gnt4
   MetaNetX MNXR95517

70. N-acetyllactosaminide beta-1,3-N-acetylglucosaminyltransferase, Golgi apparatus
   Keratan Sulfate Ii Biosynthesis, Precursor 7 [Golgi] + 63.2188 prot_A0A087WQY3 [cytoplasm] + Uridine-5'-Diphosphate-N-Acetyl-Alpha-D-Glucosamine [Golgi] → Proton [Golgi] + Keratan Sulfate Ii Biosynthesis, Precursor 8 [Golgi] + Uridine Diphosphate [Golgi]
   Genes: B3gnt7
   MetaNetX MNXR95517

71. N-acetyllactosaminide beta-1,3-N-acetylglucosaminyltransferase, Golgi apparatus
   Keratan Sulfate Ii Biosynthesis, Precursor 7 [Golgi] + 141.125 prot_Q3U129 [cytoplasm] + Uridine-5'-Diphosphate-N-Acetyl-Alpha-D-Glucosamine [Golgi] → Proton [Golgi] + Keratan Sulfate Ii Biosynthesis, Precursor 8 [Golgi] + Uridine Diphosphate [Golgi]
   Genes: Qtgal
   MetaNetX MNXR95517

72. Beta-N-acetylglucosaminylglycopeptide beta-1,4-galactosyltransferase, Golgi
   Keratan Sulfate Ii Biosynthesis, Precursor 6 [Golgi] + 0.488347 prot_Q05CE5 [cytoplasm] + Uridine-5'-Diphosphate-D-Galactose [Golgi] → Proton [Golgi] + Keratan Sulfate Ii Biosynthesis, Precursor 7 [Golgi] + Uridine Diphosphate [Golgi]
   Genes: B4galt1
   MetaNetX MNXR99816

73. Beta-N-acetylglucosaminylglycopeptide beta-1,4-galactosyltransferase, Golgi
   Keratan Sulfate Ii Biosynthesis, Precursor 6 [Golgi] + 145.517 prot_B1ASJ2 [cytoplasm] + Uridine-5'-Diphosphate-D-Galactose [Golgi] → Proton [Golgi] + Keratan Sulfate Ii Biosynthesis, Precursor 7 [Golgi] + Uridine Diphosphate [Golgi]
   Genes: B4galt2
   MetaNetX MNXR99816

74. Beta-N-acetylglucosaminylglycopeptide beta-1,4-galactosyltransferase, Golgi
   Keratan Sulfate Ii Biosynthesis, Precursor 6 [Golgi] + 155.604 prot_Q9JMK0 [cytoplasm] + Uridine-5'-Diphosphate-D-Galactose [Golgi] → Proton [Golgi] + Keratan Sulfate Ii Biosynthesis, Precursor 7 [Golgi] + Uridine Diphosphate [Golgi]
   Genes: B4galt5
   MetaNetX MNXR99816

75. Galactose/N-acetylglucosamine 6-O-sulfotransferase, Golgi apparatus
   Keratan Sulfate Ii Biosynthesis, Precursor 5 [Golgi] + 3'-Phosphoadenylyl Sulfate [Golgi] + 2.20236 prot_Q80WV3 [cytoplasm] → Proton [Golgi] + Keratan Sulfate Ii Biosynthesis, Precursor 6 [Golgi] + Adenosine 3,5-Bismonophosphate [Golgi]
   Genes: Chst2
   MetaNetX MNXR104194

76. Galactose/N-acetylglucosamine 6-O-sulfotransferase, Golgi apparatus
   Keratan Sulfate Ii Biosynthesis, Precursor 5 [Golgi] + 3'-Phosphoadenylyl Sulfate [Golgi] + 0.0845153 prot_A0A1D5RMF5 [cytoplasm] → Proton [Golgi] + Keratan Sulfate Ii Biosynthesis, Precursor 6 [Golgi] + Adenosine 3,5-Bismonophosphate [Golgi]
   Genes: Chst4
   MetaNetX MNXR104194

77. N-acetyllactosaminide beta-1,3-N-acetylglucosaminyltransferase, Golgi apparatus
   Keratan Sulfate Ii Biosynthesis, Precursor 4 [Golgi] + 29.5378 prot_A0A0U1RPU4 [cytoplasm] + Uridine-5'-Diphosphate-N-Acetyl-Alpha-D-Glucosamine [Golgi] → Proton [Golgi] + Keratan Sulfate Ii Biosynthesis, Precursor 5 [Golgi] + Uridine Diphosphate [Golgi]
   Genes: B3gnt8
   MetaNetX MNXR95516

78. N-acetyllactosaminide beta-1,3-N-acetylglucosaminyltransferase, Golgi apparatus
   Keratan Sulfate Ii Biosynthesis, Precursor 4 [Golgi] + 164.528 prot_Q8BWP8 [cytoplasm] + Uridine-5'-Diphosphate-N-Acetyl-Alpha-D-Glucosamine [Golgi] → Proton [Golgi] + Keratan Sulfate Ii Biosynthesis, Precursor 5 [Golgi] + Uridine Diphosphate [Golgi]
   Genes: B4gat1
   MetaNetX MNXR95516

79. N-acetyllactosaminide beta-1,3-N-acetylglucosaminyltransferase, Golgi apparatus
   Keratan Sulfate Ii Biosynthesis, Precursor 4 [Golgi] + 141.125 prot_Q3U129 [cytoplasm] + Uridine-5'-Diphosphate-N-Acetyl-Alpha-D-Glucosamine [Golgi] → Proton [Golgi] + Keratan Sulfate Ii Biosynthesis, Precursor 5 [Golgi] + Uridine Diphosphate [Golgi]
   Genes: Qtgal
   MetaNetX MNXR95516

80. N-acetyllactosaminide beta-1,3-N-acetylglucosaminyltransferase, Golgi apparatus
   Keratan Sulfate Ii Biosynthesis, Precursor 4 [Golgi] + 63.2188 prot_A0A087WQY3 [cytoplasm] + Uridine-5'-Diphosphate-N-Acetyl-Alpha-D-Glucosamine [Golgi] → Proton [Golgi] + Keratan Sulfate Ii Biosynthesis, Precursor 5 [Golgi] + Uridine Diphosphate [Golgi]
   Genes: B3gnt7
   MetaNetX MNXR95516

81. N-acetyllactosaminide beta-1,3-N-acetylglucosaminyltransferase, Golgi apparatus
   Keratan Sulfate Ii Biosynthesis, Precursor 4 [Golgi] + 148.028 prot_Q3UNJ7 [cytoplasm] + Uridine-5'-Diphosphate-N-Acetyl-Alpha-D-Glucosamine [Golgi] → Proton [Golgi] + Keratan Sulfate Ii Biosynthesis, Precursor 5 [Golgi] + Uridine Diphosphate [Golgi]
   Genes: B3gnt3
   MetaNetX MNXR95516

82. N-acetyllactosaminide beta-1,3-N-acetylglucosaminyltransferase, Golgi apparatus
   Keratan Sulfate Ii Biosynthesis, Precursor 4 [Golgi] + 80.5903 prot_G3UWI7 [cytoplasm] + Uridine-5'-Diphosphate-N-Acetyl-Alpha-D-Glucosamine [Golgi] → Proton [Golgi] + Keratan Sulfate Ii Biosynthesis, Precursor 5 [Golgi] + Uridine Diphosphate [Golgi]
   Genes: B3gnt2
   MetaNetX MNXR95516

83. Beta-N-acetylglucosaminylglycopeptide beta-1,4-galactosyltransferase, Golgi
   Keratan Sulfate Ii Biosynthesis, Precursor 3 [Golgi] + 0.488347 prot_Q05CE5 [cytoplasm] + Uridine-5'-Diphosphate-D-Galactose [Golgi] → Proton [Golgi] + Keratan Sulfate Ii Biosynthesis, Precursor 4 [Golgi] + Uridine Diphosphate [Golgi]
   Genes: B4galt1
   MetaNetX MNXR99815

84. Beta-N-acetylglucosaminylglycopeptide beta-1,4-galactosyltransferase, Golgi
   Keratan Sulfate Ii Biosynthesis, Precursor 3 [Golgi] + 145.517 prot_B1ASJ2 [cytoplasm] + Uridine-5'-Diphosphate-D-Galactose [Golgi] → Proton [Golgi] + Keratan Sulfate Ii Biosynthesis, Precursor 4 [Golgi] + Uridine Diphosphate [Golgi]
   Genes: B4galt2
   MetaNetX MNXR99815

85. Beta-N-acetylglucosaminylglycopeptide beta-1,4-galactosyltransferase, Golgi
   Keratan Sulfate Ii Biosynthesis, Precursor 3 [Golgi] + 155.604 prot_Q9JMK0 [cytoplasm] + Uridine-5'-Diphosphate-D-Galactose [Golgi] → Proton [Golgi] + Keratan Sulfate Ii Biosynthesis, Precursor 4 [Golgi] + Uridine Diphosphate [Golgi]
   Genes: B4galt5
   MetaNetX MNXR99815

86. N-acetyllactosaminide beta-1,3-N-acetylglucosaminyltransferase, Golgi apparatus
   Keratan Sulfate Ii Biosynthesis, Precursor 2 [Golgi] + 80.5903 prot_G3UWI7 [cytoplasm] + Uridine-5'-Diphosphate-N-Acetyl-Alpha-D-Glucosamine [Golgi] → Proton [Golgi] + Keratan Sulfate Ii Biosynthesis, Precursor 3 [Golgi] + Uridine Diphosphate [Golgi]
   Genes: B3gnt2
   MetaNetX MNXR95515

87. N-acetyllactosaminide beta-1,3-N-acetylglucosaminyltransferase, Golgi apparatus
   Keratan Sulfate Ii Biosynthesis, Precursor 2 [Golgi] + 63.2188 prot_A0A087WQY3 [cytoplasm] + Uridine-5'-Diphosphate-N-Acetyl-Alpha-D-Glucosamine [Golgi] → Proton [Golgi] + Keratan Sulfate Ii Biosynthesis, Precursor 3 [Golgi] + Uridine Diphosphate [Golgi]
   Genes: B3gnt7
   MetaNetX MNXR95515

88. N-acetyllactosaminide beta-1,3-N-acetylglucosaminyltransferase, Golgi apparatus
   Keratan Sulfate Ii Biosynthesis, Precursor 2 [Golgi] + 29.5378 prot_A0A0U1RPU4 [cytoplasm] + Uridine-5'-Diphosphate-N-Acetyl-Alpha-D-Glucosamine [Golgi] → Proton [Golgi] + Keratan Sulfate Ii Biosynthesis, Precursor 3 [Golgi] + Uridine Diphosphate [Golgi]
   Genes: B3gnt8
   MetaNetX MNXR95515

89. N-acetyllactosaminide beta-1,3-N-acetylglucosaminyltransferase, Golgi apparatus
   Keratan Sulfate Ii Biosynthesis, Precursor 2 [Golgi] + 141.125 prot_Q3U129 [cytoplasm] + Uridine-5'-Diphosphate-N-Acetyl-Alpha-D-Glucosamine [Golgi] → Proton [Golgi] + Keratan Sulfate Ii Biosynthesis, Precursor 3 [Golgi] + Uridine Diphosphate [Golgi]
   Genes: Qtgal
   MetaNetX MNXR95515

90. N-acetyllactosaminide beta-1,3-N-acetylglucosaminyltransferase, Golgi apparatus
   Keratan Sulfate Ii Biosynthesis, Precursor 2 [Golgi] + 148.028 prot_Q3UNJ7 [cytoplasm] + Uridine-5'-Diphosphate-N-Acetyl-Alpha-D-Glucosamine [Golgi] → Proton [Golgi] + Keratan Sulfate Ii Biosynthesis, Precursor 3 [Golgi] + Uridine Diphosphate [Golgi]
   Genes: B3gnt3
   MetaNetX MNXR95515

91. N-acetyllactosaminide beta-1,3-N-acetylglucosaminyltransferase, Golgi apparatus
   Keratan Sulfate Ii Biosynthesis, Precursor 2 [Golgi] + 62.5753 prot_Q1RLK6 [cytoplasm] + Uridine-5'-Diphosphate-N-Acetyl-Alpha-D-Glucosamine [Golgi] → Proton [Golgi] + Keratan Sulfate Ii Biosynthesis, Precursor 3 [Golgi] + Uridine Diphosphate [Golgi]
   Genes: B3gnt4
   MetaNetX MNXR95515

92. Beta-N-acetylglucosaminylglycopeptide beta-1,4-galactosyltransferase, Golgi
   Keratan Sulfate Ii Biosynthesis, Precursor 1 [Golgi] + 0.488347 prot_Q05CE5 [cytoplasm] + Uridine-5'-Diphosphate-D-Galactose [Golgi] → Proton [Golgi] + Keratan Sulfate Ii Biosynthesis, Precursor 2 [Golgi] + Uridine Diphosphate [Golgi]
   Genes: B4galt1
   MetaNetX MNXR99814

93. Beta-N-acetylglucosaminylglycopeptide beta-1,4-galactosyltransferase, Golgi
   Keratan Sulfate Ii Biosynthesis, Precursor 1 [Golgi] + 145.517 prot_B1ASJ2 [cytoplasm] + Uridine-5'-Diphosphate-D-Galactose [Golgi] → Proton [Golgi] + Keratan Sulfate Ii Biosynthesis, Precursor 2 [Golgi] + Uridine Diphosphate [Golgi]
   Genes: B4galt2
   MetaNetX MNXR99814

94. Beta-N-acetylglucosaminylglycopeptide beta-1,4-galactosyltransferase, Golgi
   Keratan Sulfate Ii Biosynthesis, Precursor 1 [Golgi] + 155.604 prot_Q9JMK0 [cytoplasm] + Uridine-5'-Diphosphate-D-Galactose [Golgi] → Proton [Golgi] + Keratan Sulfate Ii Biosynthesis, Precursor 2 [Golgi] + Uridine Diphosphate [Golgi]
   Genes: B4galt5
   MetaNetX MNXR99814

95. Beta-galactoside alpha-2,3-sialyltransferase (core 2)
   Cytidine-5'-Monophosphate-N-Acetyl-Beta-Neuraminate [Golgi] + Core 2 [Golgi] + 0.229463 prot_P54751 [cytoplasm] → Cytidine 5'-Monophosphate [Golgi] + Proton [Golgi] + Keratan Sulfate Ii Biosynthesis, Precursor 1 [Golgi]
   Genes: St3gal1
   MetaNetX MNXR104123

96. Beta-galactoside alpha-2,3-sialyltransferase (core 2)
   Cytidine-5'-Monophosphate-N-Acetyl-Beta-Neuraminate [Golgi] + Core 2 [Golgi] + 0.203336 prot_D3Z3V2 [cytoplasm] → Cytidine 5'-Monophosphate [Golgi] + Proton [Golgi] + Keratan Sulfate Ii Biosynthesis, Precursor 1 [Golgi]
   Genes: St3gal2
   MetaNetX MNXR104123

Subsystem: Keratan sulfate synthesis